One subsystem of Generic genome-scale metabolic model of Homo sapiens (QuantitativeBiology/ai-hackathon-humangem), a genome-scale metabolic model of Homo sapiens: 25 reactions and 13 genes.

- ATP + pantothenate → ADP + D-4-phosphopantothenate + H+ in the mitochondria. Pantothenate Kinase, Mitochondrial (EC 2.7.1.33), encoded by PANK2. PMID 11479594, 11923312, 12554685.
- ATP + pantetheine → ADP + H+ + phosphopantetheine in the mitochondria. ATP:pantothenate 4'-phosphotransferase (EC 2.7.1.33, 2.7.1.34), encoded by PANK3 or PANK2 or PANK1. PMID 13163064, 15105273, 15659606.
- H+ + mitoApo-[ACP] + phosphopantetheine → H2O + mitoACP in the mitochondria. [Acyl-carrier-protein] 4'-pantetheine-phosphohydrolase (EC 3.1.4.14), no gene assigned. PMID 5553404, 5671058.
- ATP + H+ + phosphopantetheine → dephospho-CoA + PPi in the mitochondria. ATP:pantetheine-4'-phosphate adenylyltransferase (EC 2.7.7.3), encoded by COASY. PMID 11923312, 11994049, 13163064, 15893380.
- ATP + dephospho-CoA → ADP + CoA + H+ in the mitochondria. ATP:dephospho-CoA 3'-phosphotransferase (EC 2.7.1.24), encoded by COASY. PMID 11923312, 11994049, 13163064, 15893380.
- (R)-4-phosphopantothenoyl-cysteine + ADP + H+ ⇌ ATP + N-pantothenoylcysteine in the mitochondria. ATP:pantothenate 4'-phosphotransferase (EC 2.7.1.33), encoded by PANK2. PMID 10625688, 13630913, 15105273, 15659606, 16040613.
- (R)-4-phosphopantothenoyl-cysteine + H+ → CO2 + phosphopantetheine in the mitochondria. N-[(R)-4'-Phosphopantothenoyl]-L-cysteine carboxy-lyase (EC 4.1.1.36), no gene assigned. PMID 11923312, 13630913, 15893380, 4459135, 6061681.
- CoA + H2O → dephospho-CoA + Pi in the lysosome. acid phosphatase 2, lysosomal (CoA) (EC 3.1.3.2), encoded by ACP2.
- CoA + H2O → dephospho-CoA + Pi in the extracellular. Lysosomal Acid Phosphorylase (CoA), no gene assigned.
- dephospho-CoA + H2O → AMP + 2 H+ + phosphopantetheine in the extracellular. pyrophasphatase (dephospho-CoA, extracellular), no gene assigned.
- H2O + phosphopantetheine → pantetheine + Pi in the extracellular. Phosphatase, Extracellular, no gene assigned.
- ATP + dephospho-CoA → ADP + CoA + H+ in the cytosol. ATP:dephospho-CoA 3'-phosphotransferase (EC 2.7.1.24), encoded by COASY. PMID 11923312, 11994049, 13163064, 15893380.
- [ACP] + H2O → apo-[ACP] + H+ + phosphopantetheine in the cytosol. [Acyl-carrier-protein] 4'-pantetheine-phosphohydrolase (EC 3.1.4.14), no gene assigned. PMID 220505, 5671058.
- apo-[ACP] + CoA → [ACP] + H+ + PAP in the cytosol. CoA:apo-[acyl-carrier-protein] pantetheinephosphotransferase (EC 2.7.8.-), encoded by AASDHPPT. PMID 12815048, 4561013.
- (R)-4-phosphopantothenoyl-cysteine + H+ ⇌ CO2 + phosphopantetheine in the cytosol. N-[(R)-4'-Phosphopantothenoyl]-L-cysteine carboxy-lyase (EC 4.1.1.36), encoded by PPCDC. PMID 11923312, 13630913, 15893380, 4459135, 6061681.
- ATP + H+ + phosphopantetheine → dephospho-CoA + PPi in the cytosol. ATP:pantetheine-4'-phosphate adenylyltransferase (EC 2.7.7.3), encoded by COASY. PMID 11923312, 11994049, 13163064, 15893380.
- dephospho-CoA + H2O → AMP + 2 H+ + phosphopantetheine in the cytosol. Dephospho-CoA nucleotidohydrolase (EC 3.6.1.9), encoded by ENPP3 or ENPP1. PMID 11579996, 11946484.
- H2O + phosphopantetheine → pantetheine + Pi in the cytosol. pantetheine-4'-phosphate phosphohydrolase (EC 3.1.3.110), encoded by PANK4.
- ATP + pantetheine → ADP + H+ + phosphopantetheine in the cytosol. ATP:pantothenate 4'-phosphotransferase (EC 2.7.1.33, 2.7.1.34), encoded by PANK3 or PANK2 or PANK1. PMID 13163064, 15105273, 15659606.
- H2O + pantetheine ⇌ cysteamine + pantothenate in the cytosol. (R)-pantetheine amidohydrolase (EC 3.5.1.92), encoded by VNN1 or VNN2. PMID 13163064.
- ATP + pantothenate → ADP + D-4-phosphopantothenate + H+ in the cytosol. ATP:pantothenate 4'-phosphotransferase (EC 2.7.1.33), encoded by PANK3 or PANK2 or PANK1. PMID 10625688, 11923312, 13630913, 15105273, 15659606, 15893380, 16040613, 17242360, 2995137, 2999132, 4337331, 7084227.
- CTP + cysteine + D-4-phosphopantothenate → (R)-4-phosphopantothenoyl-cysteine + CMP + H+ + PPi in the cytosol. (R)-4'-phosphopantothenate:L-cysteine ligase (EC 6.3.2.5), encoded by PPCS. PMID 11923312, 12906824, 15893380.
- (R)-4-phosphopantothenoyl-cysteine + ADP + H+ ⇌ ATP + N-pantothenoylcysteine in the cytosol. ATP:pantothenate 4'-phosphotransferase (EC 2.7.1.33), encoded by PANK3 or PANK2 or PANK1. PMID 10625688, 13630913, 15105273, 15659606, 16040613.
- H+ + N-pantothenoylcysteine → CO2 + pantetheine in the cytosol. N-((R)-Pantothenoyl)-L-cysteine carboxy-lyase (EC 4.1.1.30), no gene assigned. PMID 13163064.
- ATP + cysteine + D-4-phosphopantothenate → (R)-4-phosphopantothenoyl-cysteine + AMP + H+ + PPi in the cytosol. Phosphopantothenate-Cysteine Ligase (EC 3.1.3.4), encoded by PPCS.

Genes: PANK2, COASY, AASDHPPT, PANK3, PANK1, VNN1, VNN2, PPCS, PPCDC, ENPP3, ENPP1, ACP2, PANK4

Subsystem: Pantothenate and CoA metabolism